Reactions with no subsystem in Bifidobacterium angulatum (metagenomic species pangenome msp_1155) (part 3 of 3)
Subsystem of Gut microbiome atlas model msp_1155, a genome-scale metabolic model of Bifidobacterium angulatum (metagenomic species pangenome msp_1155). It holds 454 reactions.

309. fatty-acid-CoA ligase (decanoate transport via vectoral Co-A coupling) (rxn08448), EC 6.2.1.3
   ATP + CoA + H+ + Decanoate => PPi + AMP + Decanoyl-CoA  (cytosol)

310. fatty-acid-CoA ligase (hexanoate transport via vectoral Co-A coupling) (rxn08456), EC 6.2.1.3
   ATP + CoA + H+ + Hexanoate => PPi + AMP + Hexanoyl-CoA  (cytosol)

311. fatty-acid-CoA ligase (octanoate transport via vectoral Co-A coupling) (rxn08457), EC 6.2.1.3
   ATP + CoA + H+ + octanoate => PPi + AMP + Octanoyl-CoA  (cytosol)

312. D-galactose 1-phosphatase (rxn08571), EC 3.1.3.10
   H2O + D-Galactose 1-phosphate => Phosphate + H+ + Galactose  (cytosol)

313. Glycerophosphodiester phosphodiesterase (Glycerophosphoserine) (rxn08668), EC 3.1.4.46
   H2O + Glycerophosphoserine => L-Serine + Glycerol-3-phosphate  (cytosol)

314. Lysyl-tRNA synthetase (rxn08857), EC 6.1.1.6
   ATP + L-Lysine + H+ + tRNA(Lys) => PPi + AMP + L-Lysine-tRNA (Lys)  (cytosol)

315. murein L,D-carboxypeptidase (murein5px4p) (periplasm) (rxn08926), EC 3.4.17.13
   H2O + two disacharide linked murein units, pentapeptide crosslinked tetrapeptide (A2pm->D-ala) (middle of chain) <=> Ala-Ala + two disacharide linked murein units, tripeptide crosslinked tetrapeptide (A2pm->D-ala) (middle of chain)  (cytosol)

316. murein L,D-carboxypeptidase (murein5p5p) (periplasm) (rxn08928), EC 3.4.17.13
   H2O + two linked disacharide pentapeptide murein units (uncrosslinked, middle of chain) <=> Ala-Ala + two linked disacharide pentapeptide and tripeptide murein units (uncrosslinked, middle of chain)  (cytosol)

317. 5'-nucleotidase (dIMP) (rxn09010), EC 3.1.3.5
   H2O + dIMP => Phosphate + H+ + Deoxyinosine  (cytosol)

318. Phospholipase A1 (phosphatidylethanolamine, n-C12:0) (periplasm) (rxn09130), EC 3.1.1.32
   H2O + phosphatidylethanolamine didodecanoyl => H+ + ddca + 2-Acyl-sn-glycero-3-phosphoethanolamine dodecanoyl  (cytosol)

319. Lysophospholipase L2 (2-acylglycerophosphoethanolamine, n-C12:0) (rxn08838), EC 3.1.1.5
   H2O + 2-Acyl-sn-glycero-3-phosphoethanolamine dodecanoyl => H+ + Glycerophosphoethanolamine + ddca  (cytosol)

320. Phospholipase A1 (phosphatidylethanolamine, n-C14:0) (periplasm) (rxn09131), EC 3.1.1.32
   H2O + phosphatidylethanolamine ditetradecanoyl => H+ + Myristic acid + 2-Acyl-sn-glycero-3-phosphoethanolamine tetradecanoyl  (cytosol)

321. Lysophospholipase L2 (2-acylglycerophosphoethanolamine, n-C14:0) (rxn08839), EC 3.1.1.5
   H2O + 2-Acyl-sn-glycero-3-phosphoethanolamine tetradecanoyl => H+ + Glycerophosphoethanolamine + Myristic acid  (cytosol)

322. Phospholipase A1 (phosphatidylethanolamine, n-C14:1) (periplasm) (rxn09132), EC 3.1.1.32
   H2O + phosphatidylethanolamine ditetradec-7-enoyl => H+ + tetradecenoate + 2-Acyl-sn-glycero-3-phosphoethanolamine tetradec-7-enoyl  (cytosol)

323. Lysophospholipase L2 (2-acylglycerophosphoethanolamine, n-C14:1) (rxn08840), EC 3.1.1.5
   H2O + 2-Acyl-sn-glycero-3-phosphoethanolamine tetradec-7-enoyl => H+ + Glycerophosphoethanolamine + tetradecenoate  (cytosol)

324. Phospholipase A1 (phosphatidylethanolamine, n-C16:0) (periplasm) (rxn09133), EC 3.1.1.32
   H2O + phosphatidylethanolamine dihexadecanoyl => H+ + Palmitate + 2-Acyl-sn-glycero-3-phosphoethanolamine (n-C16:0)  (cytosol)

325. Lysophospholipase L2 (2-acylglycerophosphoethanolamine, n-C16:0) (rxn08841), EC 3.1.1.5
   H2O + 2-Acyl-sn-glycero-3-phosphoethanolamine (n-C16:0) => H+ + Palmitate + Glycerophosphoethanolamine  (cytosol)

326. Phospholipase A1 (phosphatidylethanolamine, n-C16:1) (periplasm) (rxn09134), EC 3.1.1.32
   H2O + phosphatidylethanolamine dihexadec-9enoyl => H+ + hexadecenoate + 2-Acyl-sn-glycero-3-phosphoethanolamine hexadec-9-enoyl  (cytosol)

327. Lysophospholipase L2 (2-acylglycerophosphoethanolamine, n-C16:1) (rxn08842), EC 3.1.1.5
   H2O + 2-Acyl-sn-glycero-3-phosphoethanolamine hexadec-9-enoyl => H+ + Glycerophosphoethanolamine + hexadecenoate  (cytosol)

328. Phospholipase A1 (phosphatidylethanolamine, n-C18:0) (periplasm) (rxn09135), EC 3.1.1.32
   H2O + phosphatidylethanolamine dioctadecanoyl => H+ + ocdca + 2-Acyl-sn-glycero-3-phosphoethanolamine (n-C18:0)  (cytosol)

329. Lysophospholipase L2 (2-acylglycerophosphoethanolamine, n-C18:0) (rxn08843), EC 3.1.1.5
   H2O + 2-Acyl-sn-glycero-3-phosphoethanolamine (n-C18:0) => H+ + Glycerophosphoethanolamine + ocdca  (cytosol)

330. Phospholipase A1 (phosphatidylethanolamine, n-C18:1) (periplasm) (rxn09136), EC 3.1.1.32
   H2O + phosphatidylethanolamine dioctadec-11-enoyl => H+ + octadecenoate + 2-Acyl-sn-glycero-3-phosphoethanolamine octadec-11-enoyl  (cytosol)

331. Lysophospholipase L2 (2-acylglycerophosphoethanolamine, n-C18:1) (rxn08844), EC 3.1.1.5
   H2O + 2-Acyl-sn-glycero-3-phosphoethanolamine octadec-11-enoyl => H+ + Glycerophosphoethanolamine + octadecenoate  (cytosol)

332. Phospholipase A1 (phosphatidylglycerol, n-C12:0) (periplasm) (rxn09137), EC 3.1.1.32
   H2O + Phosphatidylglycerol didodecanoyl => H+ + ddca + 2-Acyl-sn-glycero-3-phosphoglycerol dodecanoyl  (cytosol)

333. Lysophospholipase L2 (2-acylglycerophosphoglycerol, n-C12:0) (rxn08845), EC 3.1.1.5
   H2O + 2-Acyl-sn-glycero-3-phosphoglycerol dodecanoyl => H+ + ddca + Glycerophosphoglycerol  (cytosol)

334. Glycerophosphodiester phosphodiesterase (Glycerophosphoglycerol) (rxn08669), EC 3.1.4.46
   H2O + Glycerophosphoglycerol => Glycerol-3-phosphate + Glycerol  (cytosol)

335. Phospholipase A1 (phosphatidylglycerol, n-C14:0) (periplasm) (rxn09138), EC 3.1.1.32
   H2O + Phosphatidylglycerol ditetradecanoyl => H+ + Myristic acid + 2-Acyl-sn-glycero-3-phosphoglycerol tetradecanoyl  (cytosol)

336. Lysophospholipase L2 (2-acylglycerophosphoglycerol, n-C14:0) (rxn08846), EC 3.1.1.5
   H2O + 2-Acyl-sn-glycero-3-phosphoglycerol tetradecanoyl => H+ + Glycerophosphoglycerol + Myristic acid  (cytosol)

337. Phospholipase A1 (phosphatidylglycerol, n-C14:1) (periplasm) (rxn09139), EC 3.1.1.32
   H2O + Phosphatidylglycerol ditetradec-7-enoyl => H+ + tetradecenoate + 2-Acyl-sn-glycero-3-phosphoglycerol tetradec-7-enoyl  (cytosol)

338. Lysophospholipase L2 (2-acylglycerophosphoglycerol, n-C14:1) (rxn08847), EC 3.1.1.5
   H2O + 2-Acyl-sn-glycero-3-phosphoglycerol tetradec-7-enoyl => H+ + Glycerophosphoglycerol + tetradecenoate  (cytosol)

339. Phospholipase A1 (phosphatidylglycerol, n-C16:0) (periplasm) (rxn09140), EC 3.1.1.32
   H2O + Phosphatidylglycerol dihexadecanoyl => H+ + Palmitate + 2-Acyl-sn-glycero-3-phosphoglycerol hexadecanoyl  (cytosol)

340. Lysophospholipase L2 (2-acylglycerophosphoglycerol, n-C16:0) (rxn08848), EC 3.1.1.5
   H2O + 2-Acyl-sn-glycero-3-phosphoglycerol hexadecanoyl => H+ + Palmitate + Glycerophosphoglycerol  (cytosol)

341. Phospholipase A1 (phosphatidylglycerol, n-C16:1) (periplasm) (rxn09141), EC 3.1.1.32
   H2O + Phosphatidylglycerol dihexadec-9-enoyl => H+ + hexadecenoate + 2-Acyl-sn-glycero-3-phosphoglycerol hexadec-9-enoyl  (cytosol)

342. Lysophospholipase L2 (2-acylglycerophosphoglycerol, n-C16:1) (rxn08849), EC 3.1.1.5
   H2O + 2-Acyl-sn-glycero-3-phosphoglycerol hexadec-9-enoyl => H+ + Glycerophosphoglycerol + hexadecenoate  (cytosol)

343. Phospholipase A1 (phosphatidylglycerol, n-C18:0) (periplasm) (rxn09142), EC 3.1.1.32
   H2O + Phosphatidylglycerol dioctadecanoyl => H+ + ocdca + 2-Acyl-sn-glycero-3-phosphoglycerol octadecanoyl  (cytosol)

344. Lysophospholipase L2 (2-acylglycerophosphoglycerol, n-C18:0) (rxn08850), EC 3.1.1.5
   H2O + 2-Acyl-sn-glycero-3-phosphoglycerol octadecanoyl => H+ + ocdca + Glycerophosphoglycerol  (cytosol)

345. Phospholipase A1 (phosphatidylglycerol, n-C18:1) (periplasm) (rxn09143), EC 3.1.1.32
   H2O + Phosphatidylglycerol dioctadec-11-enoyl => H+ + octadecenoate + 2-Acyl-sn-glycero-3-phosphoglycerol octadec-11-enoyl  (cytosol)

346. Lysophospholipase L2 (2-acylglycerophosphoglycerol, n-C18:1) (rxn08851), EC 3.1.1.5
   H2O + 2-Acyl-sn-glycero-3-phosphoglycerol octadec-11-enoyl => H+ + Glycerophosphoglycerol + octadecenoate  (cytosol)

347. Phospholipase A2 (phosphatidylethanolamine, n-C12:0) (periplasm) (rxn09151), EC 3.1.1.4
   H2O + phosphatidylethanolamine didodecanoyl => H+ + ddca + 1-Acyl-sn-glycero-3-phosphoethanolamine dodecanoyl  (cytosol)

348. Lysophospholipase L1 (2-acylglycerophosphoethanolamine, n-C12:0) (periplasm) (rxn08803), EC 3.1.1.5
   H2O + 1-Acyl-sn-glycero-3-phosphoethanolamine dodecanoyl => H+ + Glycerophosphoethanolamine + ddca  (cytosol)

349. Phospholipase A2 (phosphatidylethanolamine, n-C14:0) (periplasm) (rxn09152), EC 3.1.1.4
   H2O + phosphatidylethanolamine ditetradecanoyl => H+ + Myristic acid + 1-Acyl-sn-glycero-3-phosphoethanolamine tetradecanoyl  (cytosol)

350. Lysophospholipase L1 (2-acylglycerophosphoethanolamine, n-C14:0) (periplasm) (rxn08804), EC 3.1.1.5
   H2O + 1-Acyl-sn-glycero-3-phosphoethanolamine tetradecanoyl => H+ + Glycerophosphoethanolamine + Myristic acid  (cytosol)

351. Phospholipase A2 (phosphatidylethanolamine, n-C14:1) (periplasm) (rxn09153), EC 3.1.1.4
   H2O + phosphatidylethanolamine ditetradec-7-enoyl => H+ + tetradecenoate + 1-Acyl-sn-glycero-3-phosphoethanolamine tetradec-7-enoyl  (cytosol)

352. Lysophospholipase L1 (2-acylglycerophosphoethanolamine, n-C14:1) (periplasm) (rxn08805), EC 3.1.1.5
   H2O + 1-Acyl-sn-glycero-3-phosphoethanolamine tetradec-7-enoyl => H+ + Glycerophosphoethanolamine + tetradecenoate  (cytosol)

353. Phospholipase A2 (phosphatidylethanolamine, n-C16:0) (periplasm) (rxn09154), EC 3.1.1.4
   H2O + phosphatidylethanolamine dihexadecanoyl => H+ + Palmitate + 1-Acyl-sn-glycero-3-phosphoethanolamine hexadecanoyl  (cytosol)

354. Lysophospholipase L1 (2-acylglycerophosphoethanolamine, n-C16:0) (periplasm) (rxn08806), EC 3.1.1.5
   H2O + 1-Acyl-sn-glycero-3-phosphoethanolamine hexadecanoyl => H+ + Palmitate + Glycerophosphoethanolamine  (cytosol)

355. Phospholipase A2 (phosphatidylethanolamine, n-C16:1) (periplasm) (rxn09155), EC 3.1.1.4
   H2O + phosphatidylethanolamine dihexadec-9enoyl => H+ + hexadecenoate + 1-Acyl-sn-glycero-3-phosphoethanolamine hexadec-9-enoyl  (cytosol)

356. Lysophospholipase L1 (2-acylglycerophosphoethanolamine, n-C16:1) (periplasm) (rxn08807), EC 3.1.1.5
   H2O + 1-Acyl-sn-glycero-3-phosphoethanolamine hexadec-9-enoyl => H+ + Glycerophosphoethanolamine + hexadecenoate  (cytosol)

357. Phospholipase A2 (phosphatidylethanolamine, n-C18:1) (periplasm) (rxn09157), EC 3.1.1.4
   H2O + phosphatidylethanolamine dioctadec-11-enoyl => H+ + L-2-Lysophosphatidylethanolamine + octadecenoate  (cytosol)

358. Phospholipase A2 (phosphatidylglycerol, n-C12:0) (periplasm) (rxn09158), EC 3.1.1.4
   H2O + Phosphatidylglycerol didodecanoyl => H+ + ddca + 1-Acyl-sn-glycero-3-phosphoglycerol dodecanoyl  (cytosol)

359. Lysophospholipase L1 (2-acylglycerophosphoglycerol, n-C12:0) (periplasm) (rxn08810), EC 3.1.1.5
   H2O + 1-Acyl-sn-glycero-3-phosphoglycerol dodecanoyl => H+ + ddca + Glycerophosphoglycerol  (cytosol)

360. Phospholipase A2 (phosphatidylglycerol, n-C14:0) (periplasm) (rxn09159), EC 3.1.1.4
   H2O + Phosphatidylglycerol ditetradecanoyl => H+ + Myristic acid + 1-Acyl-sn-glycero-3-phosphoglycerol tetradecanoyl  (cytosol)

361. Lysophospholipase L1 (2-acylglycerophosphoglycerol, n-C14:0) (periplasm) (rxn08811), EC 3.1.1.5
   H2O + 1-Acyl-sn-glycero-3-phosphoglycerol tetradecanoyl => H+ + Glycerophosphoglycerol + Myristic acid  (cytosol)

362. Phospholipase A2 (phosphatidylglycerol, n-C14:1) (periplasm) (rxn09160), EC 3.1.1.4
   H2O + Phosphatidylglycerol ditetradec-7-enoyl => H+ + tetradecenoate + 1-Acyl-sn-glycero-3-phosphoglycerol tetradec-7-enoyl  (cytosol)

363. Lysophospholipase L1 (2-acylglycerophosphoglycerol, n-C14:1) (periplasm) (rxn08812), EC 3.1.1.5
   H2O + 1-Acyl-sn-glycero-3-phosphoglycerol tetradec-7-enoyl => H+ + Glycerophosphoglycerol + tetradecenoate  (cytosol)

364. Phospholipase A2 (phosphatidylglycerol, n-C16:0) (periplasm) (rxn09161), EC 3.1.1.4
   H2O + Phosphatidylglycerol dihexadecanoyl => H+ + Palmitate + 1-Acyl-sn-glycero-3-phosphoglycerol hexadecanoyl  (cytosol)

365. Lysophospholipase L1 (2-acylglycerophosphoglycerol, n-C16:0) (periplasm) (rxn08813), EC 3.1.1.5
   H2O + 1-Acyl-sn-glycero-3-phosphoglycerol hexadecanoyl => H+ + Palmitate + Glycerophosphoglycerol  (cytosol)

366. Phospholipase A2 (phosphatidylglycerol, n-C16:1) (periplasm) (rxn09162), EC 3.1.1.4
   H2O + Phosphatidylglycerol dihexadec-9-enoyl => H+ + hexadecenoate + 1-Acyl-sn-glycero-3-phosphoglycerol hexadec-9-enoyl  (cytosol)

367. Lysophospholipase L1 (2-acylglycerophosphoglycerol, n-C16:1) (periplasm) (rxn08814), EC 3.1.1.5
   H2O + 1-Acyl-sn-glycero-3-phosphoglycerol hexadec-9-enoyl => H+ + Glycerophosphoglycerol + hexadecenoate  (cytosol)

368. Phospholipase A2 (phosphatidylglycerol, n-C18:0) (periplasm) (rxn09163), EC 3.1.1.4
   H2O + Phosphatidylglycerol dioctadecanoyl => H+ + ocdca + 1-Acyl-sn-glycero-3-phosphoglycerol octadecanoyl  (cytosol)

369. Lysophospholipase L1 (2-acylglycerophosphoglycerol, n-C18:0) (periplasm) (rxn08815), EC 3.1.1.5
   H2O + 1-Acyl-sn-glycero-3-phosphoglycerol octadecanoyl => H+ + ocdca + Glycerophosphoglycerol  (cytosol)

370. Phospholipase A2 (phosphatidylglycerol, n-C18:1) (periplasm) (rxn09164), EC 3.1.1.4
   H2O + Phosphatidylglycerol dioctadec-11-enoyl => H+ + octadecenoate + 1-Acyl-sn-glycero-3-phosphoglycerol octadec-11-enoyl  (cytosol)

371. Lysophospholipase L1 (2-acylglycerophosphoglycerol, n-C18:1) (periplasm) (rxn08816), EC 3.1.1.5
   H2O + 1-Acyl-sn-glycero-3-phosphoglycerol octadec-11-enoyl => H+ + Glycerophosphoglycerol + octadecenoate  (cytosol)

372. polyphosphate kinase (rxn09176), EC 2.7.4.1
   ATP + Phosphate + H+ <=> ADP + PPi  (cytosol)

373. L-sorbitol dehydrogenase (L-sorbose-producing) (rxn09395), EC 1.1.1.14
   NADH + H+ + L-Sorbose => NAD + D-Gulitol  (cytosol)

374. 1,4-alpha-glucan branching enzyme (rxn09399), EC 2.4.1.18
   Amylose <=> Glycogen  (cytosol)

375. cpd00155 phosphorylase (rxn05740), EC 2.4.1.1
   Phosphate + H+ + Glycogen <=> Glucose-1-phosphate + glycogen(n-1)  (cytosol)

376. glycogen phosphorylase (rxn10363), EC 2.4.1.1
   Phosphate + H+ + branching glycogen <=> Glucose-1-phosphate + glycogen(n-1)branch  (cytosol)

377. glycogen synthase (UDPGlc) (rxn09398), EC 2.4.1.11
   UDP-glucose + glycogen(n-1) <=> UDP + Glycogen  (cytosol)

378. 1,4-alpha-glucan branching enzyme (glycogen -> bglycogen) (rxn08605), EC 2.4.1.18
   Glycogen <=> branching glycogen  (cytosol)

379. glutamate-5-semialdehyde dehydrogenase (rxn09412), EC 1.2.1.41
   NADH + L-Glutamyl 5-phosphate <=> NAD + Phosphate + L-Glutamate5-semialdehyde  (cytosol)

380. fatty-acid--CoA ligase (n-C26:0), peroxisomal (rxn09445), EC 6.2.1.3
   ATP + CoA + H+ + hexacosanoate => PPi + AMP + Hexacosanoyl-CoA  (cytosol)

381. fatty-acid--CoA ligase (n-C24:0), peroxisomal (rxn09446), EC 6.2.1.3
   ATP + CoA + H+ + tetracosanoate => PPi + AMP + Lignoceroyl-CoA  (cytosol)

382. fatty-acid--CoA ligase (octadecynoate) (rxn09447), EC 6.2.1.3
   ATP + CoA + H+ + octadecynoate => PPi + AMP + Octadecynoyl-CoA  (cytosol)

383. 3-hydroxyacyl-CoA dehydratase (3-hydroxyhexacosyl-CoA), peroxisomal (rxn09473), EC 4.2.1.17
   H2O + trans-Hexacos-2-enoyl-CoA <=> (S)-3-Hydroxyhexacosyl-CoA  (cytosol)

384. biotin synthase (rxn09531), EC 2.8.1.6
   S + Dethiobiotin => 2 H+ + BIOT  (cytosol)

385. ATP adenylyltransferase (rxn09564), EC 2.7.7.53
   GDP + GTP <=> Phosphate + H+ + GppppG  (cytosol)

386. ATP adenylyltransferase (rxn09565), EC 2.7.7.53
   Phosphate + H+ + P1-(5'-adenosyl),P4-(5'-guanosyl) tetraphosphate => ADP + GTP  (cytosol)

387. dihydroxy-acid dehydratase (2,3-dihydroxy-3-methylpentanoate) (rxn09889), EC 4.2.1.9
   2,3-Dihydroxy-3-methylvalerate => H2O + (R)-2-Oxo-3-methylpentanoate  (cytosol)

388. alpha-amylase (rxn09952), EC 3.2.1.1
   Starch <=> Dextrin  (cytosol)

389. alpha-N-arabinofuranosidase (rxn09988), EC 3.2.1.55
   2 H2O + Arabinan <=> 3 L-Arabinose  (cytosol)

390. xylan 1,4-beta-xylosidase (rxn09995), EC 3.2.1.37
   H2O + 1,4-beta-D-Xylan <=> Xylose  (cytosol)

391. fatty-acid--CoA ligase (Iso-C16:1) (rxn10019), EC 6.2.1.3
   ATP + CoA + Fatty acid (Iso-C16:1) => PPi + AMP + Iso-C16:1 CoA  (cytosol)

392. fatty-acid--CoA ligase (anteiso-C17:1) (rxn10020), EC 6.2.1.3
   ATP + CoA + Fatty acid (Anteiso-C17:1) => PPi + AMP + Anteiso-C17:1 CoA  (cytosol)

393. fatty-acid--CoA ligase (Iso-C17:1) (rxn10021), EC 6.2.1.3
   ATP + CoA + Fatty acid (Iso-C17:1) => PPi + AMP + Iso-C17:1 CoA  (cytosol)

394. dCMP deaminase (CMP) (rxn10054), EC 3.5.4.12
   H2O + CMP + H+ => NH3 + UMP  (cytosol)

395. NAD kinase (GTP) (rxn10056), EC 2.7.1.23
   NAD + GTP => NADP + GDP  (cytosol)

396. NAD kinase (dGTP) (rxn10058), EC 2.7.1.23
   NAD + dGTP => NADP + dGDP  (cytosol)

397. NAD kinase (dTTP) (rxn10060), EC 2.7.1.23
   NAD + TTP => NADP + dTDP  (cytosol)

398. CDP-glycerol:poly(glycerophosphate) glycerophosphotransferase (rxn10192), EC 2.7.8.12
   45 CDPglycerol + N-Acetyl-beta-D-mannosaminyl-1,4-N-acetyl-D- glucosaminyldiphosphoundecaprenol => 45 CMP + Prenol-45n teichoic acid  (cytosol)

399. Poly(glycerol-phosphate) alpha-glucosyltransferase (rxn10193), EC 2.4.1.52
   45 UDP-glucose + Prenol-45n teichoic acid => 45 UDP + Prenol-45n teichoic acid-glucose substituted  (cytosol)

400. isoheptadecanoyl-Diacylglycerol kinase (rxn10253), EC 2.7.1.107
   ATP + 1,2-Diisoheptadecanoyl-sn-glycerol => ADP + 1,2-diisoheptadecanoyl-sn-glycerol 3-phosphate  (cytosol)

401. anteisoheptadecanoyl-Diacylglycerol kinase (rxn10254), EC 2.7.1.107
   ATP + 1,2-Dianteisoheptadecanoyl-sn-glycerol => ADP + 1,2-dianteisoheptadecanoyl-sn-glycerol 3-phosphate  (cytosol)

402. isotetradecanoyl-Diacylglycerol kinase (rxn10255), EC 2.7.1.107
   ATP + 1,2-Diisotetradecanoyl-sn-glycerol => ADP + 1,2-diisotetradecanoyl-sn-glycerol 3-phosphate  (cytosol)

403. isopentadecanoyl-Diacylglycerol kinase (rxn10256), EC 2.7.1.107
   ATP + 1,2-Diisopentadecanoyl-sn-glycerol => ADP + 1,2-diisopentadecanoyl-sn-glycerol 3-phosphate  (cytosol)

404. anteisopentadecanoyl-Diacylglycerol kinase (rxn10257), EC 2.7.1.107
   ATP + 1,2-Dianteisopentadecanoyl-sn-glycerol => ADP + 1,2-dianteisopentadecanoyl-sn-glycerol 3-phosphate  (cytosol)

405. isohexadecanoyl-Diacylglycerol kinase (rxn10258), EC 2.7.1.107
   ATP + 1,2-Diisohexadecanoyl-sn-glycerol => ADP + 1,2-diisohexadecanoyl-sn-glycerol 3-phosphate  (cytosol)

406. palmitoyl-lipoteichoic acid synthesis (n=24), linked, unsubstituted (rxn10289), EC 2.7.8.12
   24 CDPglycerol + Diglucosyl-1,2 dipalmitoylglycerol => 24 CMP + Palmitoyllipoteichoic acid (n=24), linked, unsubstituted  (cytosol)

407. palmitoyl-lipoteichoic acid synthesis (n=24), linked, glucose substituted (rxn10298), EC 2.4.1.52
   24 UDP-glucose + Palmitoyllipoteichoic acid (n=24), linked, unsubstituted => 24 UDP + Palmitoyllipoteichoic acid (n=24), linked, glucose substituted  (cytosol)

408. myristoyl-lipoteichoic acid synthesis (n=24), linked, unsubstituted (rxn10290), EC 2.7.8.12
   24 CDPglycerol + Diglucosyl-1,2 dimyristoylglycerol => 24 CMP + Myristoyllipoteichoic acid (n=24), linked, unsubstituted  (cytosol)

409. myristoyl-lipoteichoic acid synthesis (n=24), linked, glucose substituted (rxn10299), EC 2.4.1.52
   24 UDP-glucose + Myristoyllipoteichoic acid (n=24), linked, unsubstituted => 24 UDP + Myristoyllipoteichoic acid (n=24), linked, glucose substituted  (cytosol)

410. stearoyl-lipoteichoic acid synthesis (n=24), linked, unsubstituted (rxn10291), EC 2.7.8.12
   24 CDPglycerol + Diglucosyl-1,2 distearoylglycerol => 24 CMP + Stearoyllipoteichoic acid (n=24), linked, unsubstituted  (cytosol)

411. stearoyl-lipoteichoic acid synthesis (n=24), linked, glucose substituted (rxn10300), EC 2.4.1.52
   24 UDP-glucose + Stearoyllipoteichoic acid (n=24), linked, unsubstituted => 24 UDP + Stearoyllipoteichoic acid (n=24), linked, glucose substituted  (cytosol)

412. isoheptadecanoyl-lipoteichoic acid synthesis (n=24), linked, unsubstituted (rxn10292), EC 2.7.8.12
   24 CDPglycerol + Diglucosyl-1,2 diisoheptadecanoylglycerol => 24 CMP + Isoheptadecanoyllipoteichoic acid (n=24), linked, unsubstituted  (cytosol)

413. isoheptadecanoyl-lipoteichoic acid synthesis (n=24), linked, glucose substituted (rxn10301), EC 2.4.1.52
   24 UDP-glucose + Isoheptadecanoyllipoteichoic acid (n=24), linked, unsubstituted => 24 UDP + Isoheptadecanoyllipoteichoic acid (n=24), linked, glucose substituted  (cytosol)

414. anteisoheptadecanoyl-lipoteichoic acid synthesis (n=24), linked, unsubstituted (rxn10293), EC 2.7.8.12
   24 CDPglycerol + Diglucosyl-1,2 dianteisoheptadecanoylglycerol => 24 CMP + Anteisoheptadecanoyllipoteichoic acid (n=24), linked, unsubstituted  (cytosol)

415. anteisoheptadecanoyl-lipoteichoic acid synthesis (n=24), linked, glucose substituted (rxn10302), EC 2.4.1.52
   24 UDP-glucose + Anteisoheptadecanoyllipoteichoic acid (n=24), linked, unsubstituted => 24 UDP + Anteisoheptadecanoyllipoteichoic acid (n=24), linked, glucose substituted  (cytosol)

416. isotetradecanoyl-lipoteichoic acid synthesis (n=24), linked, unsubstituted (rxn10294), EC 2.7.8.12
   24 CDPglycerol + Diglucosyl-1,2 diisotetradecanoylglycerol => 24 CMP + Isotetradecanoyllipoteichoic acid (n=24), linked, unsubstituted  (cytosol)

417. isotetradecanoyl-lipoteichoic acid synthesis (n=24), linked, glucose substituted (rxn10303), EC 2.4.1.52
   24 UDP-glucose + Isotetradecanoyllipoteichoic acid (n=24), linked, unsubstituted => 24 UDP + Isotetradecanoyllipoteichoic acid (n=24), linked, glucose substituted  (cytosol)

418. isopentadecanoyl-lipoteichoic acid synthesis (n=24), linked, unsubstituted (rxn10295), EC 2.7.8.12
   24 CDPglycerol + Diglucosyl-1,2 diisopentadecanoylglycerol => 24 CMP + Isopentadecanoyllipoteichoic acid (n=24), linked, unsubstituted  (cytosol)

419. isopentadecanoyl-lipoteichoic acid synthesis (n=24), linked, glucose substituted (rxn10304), EC 2.4.1.52
   24 UDP-glucose + Isopentadecanoyllipoteichoic acid (n=24), linked, unsubstituted => 24 UDP + Isopentadecanoyllipoteichoic acid (n=24), linked, glucose substituted  (cytosol)

420. anteisopentadecanoyl-lipoteichoic acid synthesis (n=24), linked, unsubstituted (rxn10296), EC 2.7.8.12
   24 CDPglycerol + Diglucosyl-1,2 dianteisopentadecanoylglycerol => 24 CMP + Anteisopentadecanoyllipoteichoic acid (n=24), linked, unsubstituted  (cytosol)

421. anteisopentadecanoyl-lipoteichoic acid synthesis (n=24), linked, glucose substituted (rxn10305), EC 2.4.1.52
   24 UDP-glucose + Anteisopentadecanoyllipoteichoic acid (n=24), linked, unsubstituted => 24 UDP + Anteisopentadecanoyllipoteichoic acid (n=24), linked, glucose substituted  (cytosol)

422. isohexadecanoyl-lipoteichoic acid synthesis (n=24), linked, unsubstituted (rxn10297), EC 2.7.8.12
   24 CDPglycerol + Diglucosyl-1,2 diisohexadecanoylglycerol => 24 CMP + Isohexadecanoyllipoteichoic acid (n=24), linked, unsubstituted  (cytosol)

423. isohexadecanoyl-lipoteichoic acid synthesis (n=24), linked, glucose substituted (rxn10306), EC 2.4.1.52
   24 UDP-glucose + Isohexadecanoyllipoteichoic acid (n=24), linked, unsubstituted => 24 UDP + Isohexadecanoyllipoteichoic acid (n=24), linked, glucose substituted  (cytosol)

424. fatty-acid--CoA ligase (Iso-C14:0) (rxn10404), EC 6.2.1.3
   ATP + CoA + H+ + fa1 => PPi + AMP + Iso-C14:0 CoA  (cytosol)

425. fatty-acid--CoA ligase (anteiso-C15:0) (rxn10405), EC 6.2.1.3
   ATP + CoA + H+ + fa4 => PPi + AMP + Anteiso-C15:0 CoA  (cytosol)

426. fatty-acid--CoA ligase (Iso-C15:0) (rxn10406), EC 6.2.1.3
   ATP + CoA + H+ + fa3 => PPi + AMP + Iso-C15:0 CoA  (cytosol)

427. fatty-acid--CoA ligase (Iso-C16:0) (rxn10407), EC 6.2.1.3
   ATP + CoA + H+ + fa6 => PPi + AMP + Iso-C16:0 CoA  (cytosol)

428. fatty-acid--CoA ligase (anteiso-C17:0) (rxn10408), EC 6.2.1.3
   ATP + CoA + H+ + fa12 => PPi + AMP + Anteiso-C17:0 CoA  (cytosol)

429. fatty-acid--CoA ligase (Iso-C17:0) (rxn10409), EC 6.2.1.3
   ATP + CoA + H+ + fa11 => PPi + AMP + Iso-C17:0 CoA  (cytosol)

430. TMDSf (rxn11007), EC 2.1.1.45
   5-10-Methylenetetrahydrofolate + dUMP + FMNH2 <=> FMN + Tetrahydrofolate + dTMP  (cytosol)

431. 5,6,7,8-Tetrahydrofolate:NAD+ oxidoreductase (rxn00685), EC 1.5.1.3
   NAD + Tetrahydrofolate => NADH + 3 H+ + Folate  (cytosol)

432. 5,6,7,8-Tetrahydrofolate:NADP+ oxidoreductase (rxn00687), EC 1.5.1.3
   NADP + Tetrahydrofolate => NADPH + 3 H+ + Folate  (cytosol)

433. S-Adenosyl-L-methionine:tRNA (guanine-N1-)-methyltransferase (rxn11548), EC 2.1.1.31
   S-Adenosyl-L-methionine + tRNA guanine => S-Adenosyl-homocysteine + H+ + tRNA containing N1-methylguanine  (cytosol)

434. S-Adenosyl-L-methionine:tRNA (guanine-N7-)-methyltransferase (rxn11550), EC 2.1.1.33
   S-Adenosyl-L-methionine + tRNA guanine => S-Adenosyl-homocysteine + tRNA containing N7-methylguanine  (cytosol)

435. rxn11599, EC 3.5.2.6
   H2O + Penicillin G => H+ + Benzylpenicilloic acid  (cytosol)

436. 4-(phosphonooxy)threonine:NAD oxidoreductase (rxn11663), EC 1.1.1.262
   NAD + 4-(Phosphonooxy)-threonine <=> NADH + CO2 + 3-Amino-2-oxopropyl phosphate  (cytosol)

437. rxn11732, EC 1.1.1.95
   NADH + 2-Oxoglutarate + H+ => NAD + 2-Hydroxyglutarate  (cytosol)

438. Plasmenylcholine 2-acylhydrolase (rxn11977), EC 3.1.1.4
   H2O + Plasmenylcholine => Carboxylic acid + H+ + 1-Alkenylglycerophosphocholine  (cytosol)

439. ferrochelatase (rxn12218)
   Fe2+ + Protoporphyrin <=> Heme + 2 H+  (cytosol)

440. adenine phosphoribosyltransferase (rxn12778), EC 2.4.2.7
   PPi + AICAR <=> PRPP + C04051  (cytosol)

441. Gly-Cys aminopeptidase (rxn12844), EC 3.4.11.2
   H2O + Gly-Cys => Glycine + L-Cysteine  (cytosol)

442. Gly-Leu aminopeptidase (rxn12845), EC 3.4.11.2
   H2O + Gly-Leu => Glycine + L-Leucine  (cytosol)

443. Gly-Phe aminopeptidase (rxn12846), EC 3.4.11.2
   H2O + Gly-Phe => Glycine + L-Phenylalanine  (cytosol)

444. Gly-Try aminopeptidase (rxn12847), EC 3.4.11.2
   H2O + Gly-Tyr => Glycine + L-Tyrosine  (cytosol)

445. 3-Hydroxybutyryl-CoA-hydratase (rxn13420)
   H2O + Crotonyl-CoA <=> 3-Hydroxybutyryl-CoA  (cytosol)

446. 3-Hydroxybutyryl-CoA-reductase (rxn13421)
   NAD + 3-Hydroxybutyryl-CoA <=> NADH + H+ + Acetoacetyl-CoA  (cytosol)

447. ferredoxin-NADP reductase (rxn13705), EC 1.18.1.2
   NADP + H+ + ferrodoxin (reduced form 4:2) <=> NADPH + ferrodoxin (oxidized form 4:2)  (cytosol)

448. Spermidine dehydrogenase (rxn13906)
   4-Aminobutanal + 1,3-Propanediamine + FADH2 => H2O + FAD + Spermidine  (cytosol)

449. Peptidoglycan subunit synthesis (rxn13936)
   2 Undecaprenyl-diphospho-N-acetylmuramoyl--N-acetylglucosamine-L-ala-D-glu-meso-2-6-diaminopimeloyl-D-ala-D-ala => 2 H+ + 2 Bactoprenyl diphosphate + two linked disacharide pentapeptide murein units (uncrosslinked, middle of chain)  (cytosol)

450. [enzyme]-S-sulfanylcysteine:tRNA-uridine sulfurtransferase(ATP-hydrolysing) (rxn14132), EC 2.8.1.4
   ATP + tRNA uridine + C15812 <=> PPi + AMP + C15811 + tRNA containing s2U  (cytosol)

451. Reduced ferredoxin:H+ oxidoreductase (rxn05759), EC 1.12.7.2
   2 Oxidizedferredoxin + H2 => 2 H+ + 2 Reducedferredoxin  (cytosol)

452. Ferredoxin:NADP+ oxidoreductase (rxn05937), EC 1.18.1.2
   NADP + H+ + Reducedferredoxin <=> NADPH + Oxidizedferredoxin  (cytosol)

453. ATP:[protein]-L-tyrosine O-phosphotransferase (receptor-type) (rxn06181), EC 2.7.10.1, 2.7.10.2, 2.7.12.1, 2.7.12.2
   ATP + Protein tyrosine => ADP + Protein tyrosine phosphate  (cytosol)

454. Protein-tyrosine-phosphate phosphohydrolase (rxn06182), EC 3.1.3.48
   H2O + Protein tyrosine phosphate => Phosphate + H+ + Protein tyrosine  (cytosol)